One subsystem of 31753 (SBRG/Pseudomonas_putida_GEMs), a genome-scale metabolic model of an organism or community that the file does not name: 4 reactions and 2 genes.
The model file names no subsystems; reactions are grouped by the subsystem or pathway that their identifiers have in BiGG, VMH, KEGG or MetaCyc, so a group may be only a fragment of its pathway.

- H+ + Phenylpyruvate → CO2 + Phenylacetaldehyde in the cytosol. Phenylpyruvate decarboxylase (EC 4.1.1.-, 4.1.1.43), no gene assigned. Closed in the default model.
- 2 Ferricytochrome c [cytosol] + Reduced pyrroloquinoline-quinone [compartment p] → 2 Ferrocytochrome c [cytosol] + Pyrroloquinoline-quinone [compartment p]. cytochrome c reductase pqq dependent (EC 1.10.2.2), encoded by PP_2675.
- Glycol + Pyrroloquinoline-quinone → Glycolaldehyde + Reduced pyrroloquinoline-quinone in the compartment p. glycol dehydrogenase forward rxn ethanol acetaldehyde, encoded by PP_2674.
- Phenylethyl alcohol + Pyrroloquinoline-quinone → Phenylacetaldehyde + Reduced pyrroloquinoline-quinone in the compartment p. PhenylethylalcoholPQQ oxidoreductase (EC 1.1.1.90), encoded by PP_2674.

Subsystem: Aromatic Compounds Degradation, Phenylacetyl CoA Catabolom